One subsystem of Lactobacillus casei KL1-Liu (Tjmoutinho/Lactobacillus), a genome-scale metabolic model of Lacticaseibacillus casei: 3 reactions and 5 genes.
The model file names no subsystems; reactions are grouped by the subsystem or pathway that their identifiers have in BiGG, VMH, KEGG or MetaCyc, so a group may be only a fragment of its pathway.

1. galactarate hydro-lyase (5-dehydro-4-deoxy-D-glucarate-forming), EC 4.2.1.42
   D-Mucic acid -> H2O + 5-Dehydro-4-deoxy-D-glucarate  (cytosol)
   Genes: 1582_._26_._peg_._2309 or 1582_._26_._peg_._2542 or 1582_._26_._peg_._50

2. L-ascorbate 6-phosphate lactonase, EC 3.1.1.-
   H2O + L-Ascorbate 6-phosphate -> 3-keto-L-gulonate-6-phosphate  (cytosol)
   Genes: 1582_._26_._peg_._2729

3. rxn07493, EC 2.7.7.-, 2.7.7.69
   Phosphate + H+ + GDP-L-galactose <-> GDP + L-Galactose 1-phosphate  (cytosol)
   Genes: 1582_._26_._peg_._773

Subsystem: Ascorbate and aldarate metabolism